One subsystem of modelPP_PHO (edkerk/pcSecYeastSpecies), a genome-scale metabolic model of Komagataella phaffii GS115: 3 reactions.
The model file names no subsystems; reactions are grouped by the subsystem or pathway that their identifiers have in BiGG, VMH, KEGG or MetaCyc, so a group may be only a fragment of its pathway.

1. 4-amino-5-hydroxymethyl-2-methylpyrimidine synthetase
   H+ + 5-amino-1-(5-phospho-D-ribosyl)imidazole -> Phosphate + 4-Amino-5-hydroxymethyl-2-methylpyrimidine + Glycolaldehyde  (cytoplasm)

2. thiamin phosphatase, EC 3.1.3.2
   H2O + Thiamin monophosphate -> Phosphate + Thiamine  (cytoplasm)

3. thiaminase, EC 3.5.99.2
   H2O + Thiamine -> H+ + 4-Methyl-5-(2-hydroxyethyl)-thiazole + 4-Amino-5-hydroxymethyl-2-methylpyrimidine  (cytoplasm)

Subsystem: Thiamine metabolism